One subsystem of The Consensus Genome-Scale Metabolic Model of Yeast (saranicolesousa/S4WC), a genome-scale metabolic model of Saccharomyces cerevisiae S288C: 12 reactions and 10 genes.

- 5-formyltetrahydrofolic acid + ATP → 5,10-methenyl-THF + ADP + phosphate in the cytoplasm. 5-formethyltetrahydrofolate cyclo-ligase (EC 6.3.3.2), encoded by FAU1.
- 5,10-methenyl-THF + H2O ⇌ 10-formyl-THF + H+ in the cytoplasm. methenyltetrahydrofolate cyclohydrolase (EC 1.5.1.5, 3.5.4.9, 6.3.4.3), encoded by ADE3.
- ATP + formate + THF ⇌ 10-formyl-THF + ADP + phosphate in the cytoplasm. formate-tetrahydrofolate ligase (EC 1.5.1.5, 3.5.4.9, 6.3.4.3), encoded by ADE3. PMID 10871621, 1916088, 8852837.
- 5,10-methenyl-THF + NADPH → 5,10-methylenetetrahydrofolate + NADP(+) in the cytoplasm. methylenetetrahydrofolate dehydrogenase (NADP) (EC 1.5.1.5, 3.5.4.9, 6.3.4.3), encoded by ADE3.
- 5,10-methylenetetrahydrofolate + H+ + NADPH → 5-methyltetrahydrofolate + NADP(+) in the cytoplasm. 5,10-methylenetetrahydrofolate reductase (NADPH) (EC 1.5.1.20), encoded by (MET13 and MET12) or MET13. PMID 21623372. model.S(601,63) curated (PR #222)
- 5,10-methylenetetrahydrofolate + NAD → 5,10-methenyl-THF + NADH in the cytoplasm. methylenetetrahydrofolate dehydrogenase (NAD) (EC 1.5.1.15), encoded by MTD1.
- ATP + formate + THF ⇌ 10-formyl-THF + ADP + phosphate in the mitochondrion. formate-tetrahydrofolate ligase (EC 1.5.1.5, 3.5.4.9, 6.3.4.3), encoded by MIS1. PMID 10871621, 1916088, 8852837.
- 5,10-methenyl-THF + H2O ⇌ 10-formyl-THF + H+ in the mitochondrion. methenyltetrahydrifikate cyclohydrolase (EC 1.5.1.5, 3.5.4.9, 6.3.4.3), encoded by MIS1.
- 5-formyltetrahydrofolic acid + ATP + H2O → 10-formyl-THF + ADP + H+ + phosphate in the cytoplasm. 5-formyltetrahydrofolate:10-formyltetrahydrofolate isomerase, encoded by FAU1.
- 5,10-methenyl-THF + NADPH → 5,10-methylenetetrahydrofolate + NADP(+) in the mitochondrion. methylenetetrahydrofolate dehydrogenase (NADP) (EC 1.5.1.5, 3.5.4.9, 6.3.4.3), encoded by MIS1. PMID 10871621, 1916088, 8852837.
- 5,10-methenyl-THF + H2O → 5-formyltetrahydrofolic acid + H+ in the mitochondrion. tetrahydrofolate aminomethyltransferase (EC 1.4.4.2, 1.8.1.4, 2.1.2.10), encoded by GCV3 and GCV1 and LPD1 and GCV2.
- 5-formyltetrahydrofolic acid + ATP → 5,10-methenyl-THF + ADP + phosphate in the mitochondrion. 5-formethyltetrahydrofolate cyclo-ligase, encoded by FAU1.

Subsystem: One carbon pool by folate